Phosphatidylinositol signaling system in Saccharomyces cerevisiae S288C
Subsystem of The Consensus Genome-Scale Metabolic Model of Yeast (hongzhonglu/digital_cell_course), a genome-scale metabolic model of Saccharomyces cerevisiae S288C. It holds 4 reactions and 1 gene.

reaction | equation | compartment | EC | gene rule | PMID
r_0074: 4PP-IP5 pyrophosphorylation to 4,5-PP2-IP4 | 4-diphospho-1D-myo-inositol pentakisphosphate + ATP + H+ -> 4,5-bis(diphospho)-1D-myo-inositol tetrakisphosphate + ADP | cytoplasm | 2.7.4.21 | KCS1 [YDR017C] | 17412958
r_0083: 5-diphosphoinositol-1,2,3,4,6-pentakisphosphate synthase | ATP + myo-inositol hexakisphosphate -> 5-diphospho-1D-myo-inositol pentakisphosphate + ADP | cytoplasm | 2.7.4.21 | KCS1 [YDR017C] | 11956213
r_0093: 6PP-IP5 pyrophosphorylation to 5,6-PP2-IP4 | 6-diphospho-1D-myo-inositol pentakisphosphate + ATP + H+ -> 5,6-bis(diphospho)-1D-myo-inositol tetrakisphosphate + ADP | cytoplasm | 2.7.4.21 | KCS1 [YDR017C] | 17412958
r_0358: diphosphoinositol-1,3,4,6-tetrakisphosphate synthase | ATP + 2 H+ + myo-inositol 1,3,4,5,6-pentakisphosphate + 2 phosphate -> 5,6-bis(diphospho)-1D-myo-inositol tetrakisphosphate + ADP + 2 H2O | cytoplasm | 2.7.4.21 | KCS1 [YDR017C] | 11956213